Cardiolipin Biosynthesis CL(12:0/14:0/20:0/24:1(11Z)) (SMP0005513, PW006311)

Organism: Saccharomyces cerevisiae
Category: Metabolite Pathway / Metabolic

Reactions and transport
1. Hydrogen Ion + Glycerone phosphate + NADPH => NADP + Glycerol 3-phosphate
2. (2E)-Hexadecenoyl-CoA + Glycerol 3-phosphate => Coenzyme A + 1-palmitoylglycerol 3-phosphate; catalysed by Glycerol-3-phosphate O-acyltransferase (GPT2, SCT1)
3. Palmityl-CoA + 1-palmitoylglycerol 3-phosphate => Coenzyme A + PA(12:0/14:0); catalysed by oleoyl-CoA: lysophosphatidate acyltransferase (LOA1, ALE1, TGL4, SLC1, TGL5)
4. Transport: PA(12:0/14:0) [Mitochondrial Outer Membrane] => PA(12:0/14:0) [Inner Membrane]; transporter: Ups1/Mdm35p heterodimer (UPS1, MDM35)
5. Transport: PA(12:0/14:0) [Endoplasmic Reticulum] => PA(12:0/14:0) [Mitochondrial Outer Membrane]; transporter: ERMES COMPLEX (MMM1, MDM12, MDM10, MDM34)
6. Cytidine triphosphate + Hydrogen Ion + PA(12:0/14:0) => CDP-DG(12:0/14:0) + Pyrophosphate; catalysed by Phosphatidate cytidylyltransferase (CDS1, TAM41); EC 2.7.7.41
7. CDP-DG(12:0/14:0) + Glycerol 3-phosphate => Cytidine monophosphate + PGP(16:0/16:0) + Hydrogen Ion; catalysed by CDP-diacylglycerol--glycerol-3-phosphate 3-phosphatidyltransferase (PGS1); EC 2.7.8.5
8. Water + PGP(16:0/16:0) => PG(16:0/16:0) + Phosphate; catalysed by Phosphatidylglycerophosphatase GEP4, mitochondrial (GEP4); EC 3.1.3.27
9. PG(16:0/16:0) + CDP-DG(20:0/24:1(11Z)) => Cytidine monophosphate + CL(12:0/14:0/20:0/24:1(11Z)) + Hydrogen Ion; catalysed by Cardiolipin synthase (CMP-forming) (CRD1); EC 2.7.8.41
10. CL(12:0/14:0/20:0/24:1(11Z)) => CL(12:0/14:0/20:0/24:1(11Z)) (the change is not specified)
11. CL(12:0/14:0/20:0/24:1(11Z)) => 1-MLCL(0:0/12:0/14:0/20:0); catalysed by lipase Cldp1 (CENPK1137D_3078)
12. 1-MLCL(0:0/12:0/14:0/20:0) => 2-MLCL(12:0/14:0/20:0/0:0)
13. 2-MLCL(12:0/14:0/20:0/0:0) => 2-MLCL(12:0/14:0/20:0/0:0) (the change is not specified)
14. 2-MLCL(12:0/14:0/20:0/0:0) => CL(12:0/14:0/20:0/24:1(11Z)); catalysed by transacylase Taz1p (CENPK1137D_1833)

Proteins
Glycerol-3-phosphate O-acyltransferase 2 (GPT2, P36148); Glycerol-3-phosphate O-acyltransferase 1 (SCT1, P32784); acyl-CoA:lyso-phospholipid acyltransferase (ALE1, Q08548); Probable 1-acyl-sn-glycerol-3-phosphate acyltransferase (SLC1, P33333); Lipase 4 (TGL4, P36165); Lysophosphatidic acid:oleoyl-CoA acyltransferase 1 (LOA1, Q06508); Lipase 5 (TGL5, Q12043); CDP-diacylglycerol--glycerol-3-phosphate 3-phosphatidyltransferase (PGS1, P25578); Phosphatidate cytidylyltransferase, mitochondrial (TAM41, P53230); Phosphatidylglycerophosphatase GEP4, mitochondrial (GEP4, P38812); Protein UPS1, mitochondrial (UPS1, Q05776); Mitochondrial distribution and morphology protein 34 (MDM34, P53083); Phosphatidate cytidylyltransferase (CDS1, P38221); Mitochondrial distribution and morphology protein 35 (MDM35, O60200); Maintenance of mitochondrial morphology protein 1 (MMM1, P41800); Mitochondrial distribution and morphology protein 10 (MDM10, P18409); Mitochondrial distribution and morphology protein 12 (MDM12, Q92328); Cardiolipin synthase (CMP-forming) (CRD1, Q07560); lipase Cldp1 (CENPK1137D_3078, N1P9W4); transacylase Taz1p (CENPK1137D_1833, N1NWI7)

Metabolites
(2E)-Hexadecenoyl-CoA; 1-MLCL(0:0/12:0/14:0/20:0); 1-palmitoylglycerol 3-phosphate; 2-MLCL(12:0/14:0/20:0/0:0); CDP-DG(12:0/14:0); CDP-DG(20:0/24:1(11Z)); CL(12:0/14:0/20:0/24:1(11Z)); Coenzyme A; Cytidine monophosphate; Cytidine triphosphate; Glycerol 3-phosphate; Glycerone phosphate; Hydrogen Ion; NADP; NADPH; PA(12:0/14:0); PG(16:0/16:0); PGP(16:0/16:0); Palmityl-CoA; Phosphate; Pyrophosphate; Water

Summary
The biosynthesis of cardiolipin (CL) begins in the endoplasmic reticulum. Glycerone phosphate interacts with an NADPH resulting in the release of NADP and glycerol 3-phosphate. Glycerol 3-phosphate reacts with glycerol-3-phosphate O-acyltransferase resulting in the release of 1-acyl-sn-glycerol 3-phosphate (lysophosphatidic acid or LysoPA). The resulting compound reacts with an acyl-CoA via lysophosphatidate acyltransferase, resulting in the release of a phosphatidic acid (PA or 1,2-diacyl-sn-glycerol 3-phosphate). Phosphatidic acid is transported to the mitochondrial outer membrane. Once in, it gets transported into the mitochondrial inner membrane. The phosphatidic acid reacts with cytidine triphosphate through a phosphatidate cytidyltransferase resulting in the release of a CDP-diacylglycerol (CDP-DG). The resulting compound reacts with a glycerol 3-phosphate through a CDP-diacylglycerol-glycerol-3-phosphate 3-phosphatidyltransferase resulting in the release of cytidine monophosphate and phosphatidylglycerophosphate (PGP). PGP reacts with phosphatidylglycerophosphatase GEP4 resulting in the release of phosphatidylglycerol (PG). PG reacts with a CDP-DG through a cardiolipin synthase resulting in the release of CL and cytidine monophosphate. Cardiolipin remodelling begins with the removal of an acyl chain to form 1-monolysocardiolipin (1-MLCL) via the lipase Cld1p. This is followed by the enzyme Taz1p transferring an acyl chain from a phospholipid (e.g. phosphatidylcholine) to reform cardiolipin.

References
PMID 8196651, PMID 7961476, PMID 15210723, PMID 7476212, PMID 8789261, PMID 9169874, PMID 11544256, PMID 8196765, PMID 24374639, PMID 7608137, PMID 1332308, PMID 8972579, PMID 8203164